One subsystem of Stanieria-Cyanosphaera (paromita98/RECONSTRUCTION-OF-GENOME-SCALE-METABOLIC-MODEL), a genome-scale metabolic model of Stanieria cyanosphaera: 10 reactions and 4 genes.

reaction | equation | compartment | EC | gene rule | PMID
sn-Glycerol-3-phosphate:NAD+ 2-oxidoreductase | H+ + NADH + Glycerone-phosphate => NAD + Glycerol-3-phosphate | cytosol | 1.1.1.8 | NC_019748_1_3718543_3719454 | -
ADP-glucose:sn-glycerol-3-phosphate 2-b-D-glucosyltransferase | H+ + Glycerol-3-phosphate + ADPglucose <=> ADP + 2-(beta-D-Glucosyl)-sn-glycerol 3-phosphate | cytosol | 2.4.1.213 | NC_019748_1_2242444_2243949 | -
2-(beta-D-glucosyl)-sn-glycerol-3-phosphate phosphohydrolase | H2O + 2-(beta-D-Glucosyl)-sn-glycerol 3-phosphate => Phosphate + H+ + 2-(beta-D-Glucosyl)-sn-glycerol | cytosol | 3.1.3.69 | NC_019748_1_2533064_2531793 | -
sn-Glycerol-3-phosphate:NADP+ 2-oxidoreductase | H+ + NADPH + Glycerone-phosphate => NADP + Glycerol-3-phosphate | cytosol | 1.1.1.94 | NC_019748_1_3718543_3719454 | -
ATP:alpha-D-glucose-1-phosphate adenylyltransferase | ATP + Glucose-1-phosphate <=> PPi + ADPglucose | cytosol | 2.7.7.27 | NC_019748_1_4632241_4630928 | -
alpha-D-Glucose 1-phosphate 1,6-phosphomutase | Glucose-1-phosphate <=> D-glucose-6-phosphate | cytosol | 5.4.2.2, 2.7.5.1 | - | -
D-Ribose 1,5-phosphomutase | Ribose 1-phosphate <=> ribose-5-phosphate | cytosol | 5.4.2.2, 2.7.5.1 | - | -
alpha-D-Hexose 1-phosphate 1,6-phosphomutase | alpha-D-Hexose 1-phosphate <=> alpha-D-Hexose 6-phosphate | cytosol | 5.4.2.2, 2.7.5.1 | - | -
alpha-D-glucose 1,6-phosphomutase | Glucose-1-phosphate <=> beta-D-Glucose 6-phosphate | cytosol | 5.4.2.2, 2.7.5.1 | - | -
D-Ribose 1,5-phosphomutase | Ribose 1-phosphate <=> alpha-D-Ribose 5-phosphate | cytosol | 5.4.2.2, 2.7.5.1 | - | -

Genes: NC_019748_1_3718543_3719454, NC_019748_1_4632241_4630928, NC_019748_1_2242444_2243949, NC_019748_1_2533064_2531793

Subsystem: glucosylglycerol biosynthesis